Terpenoid backbone biosynthesis in Blautia sp. CAG:237 (metagenomic species pangenome msp_0189)
Subsystem of Gut microbiome atlas model msp_0189, a genome-scale metabolic model of Blautia sp. CAG:237 (metagenomic species pangenome msp_0189). It holds 16 reactions.
The model file names no subsystems; reactions are grouped by the subsystem or pathway that their identifiers have in BiGG, VMH, KEGG or MetaCyc, so a group may be only a fragment of its pathway.

- 2 NAD + CoA + Mevalonic acid ⇌ 2 NADH + 2 H+ + HMG-CoA in the cytosol. (R)-Mevalonate:NAD+ oxidoreductase (CoA-acetylating) (EC 1.1.1.88), no gene assigned.
- ATP + 5-phosphomevalonate ⇌ ADP + 5-diphosphomevalonate in the cytosol. ATP:(R)-5-phosphomevalonate phosphotransferase (EC 2.7.4.2), no gene assigned.
- ATP + 5-diphosphomevalonate → ADP + Phosphate + CO2 + Isopentenyldiphosphate in the cytosol. ATP:(R)-5-diphosphomevalonate carboxy-lyase (dehydrating) (EC 4.1.1.33), no gene assigned.
- Isopentenyldiphosphate ⇌ DMAPP in the cytosol. Isopentenyl-diphosphate delta3-delta2-isomerase (EC 5.3.3.2), no gene assigned.
- Isopentenyldiphosphate + DMAPP → PPi + Geranyldiphosphate in the cytosol. Dimethylallyl-diphosphate:isopentenyl-diphosphate (EC 2.5.1.1, 2.5.1.10, 2.5.1.29), no gene assigned.
- Isopentenyldiphosphate + Geranyldiphosphate → PPi + Farnesyldiphosphate in the cytosol. Geranyl-diphosphate:isopentenyl-diphosphate geranyltrans-transferase (EC 2.5.1.1, 2.5.1.10, 2.5.1.29), no gene assigned.
- Isopentenyldiphosphate + Farnesyldiphosphate → PPi + Geranylgeranyl diphosphate in the cytosol. trans,trans-Farnesyl-diphosphate:isopentenyl-diphosphate (EC 2.5.1.29), no gene assigned.
- 7 Isopentenyldiphosphate + Farnesyldiphosphate → 7 PPi + all trans Decaprenyl diphosphate in the cytosol. decaprenyl synthase (EC 2.5.1.91), no gene assigned.
- 7 Isopentenyldiphosphate + trans,trans,cis-Geranylgeranyl diphosphate → 7 PPi + Bactoprenyl diphosphate in the cytosol. di-trans,poly-cis-Decaprenyl-diphosphate:isopentenyl-diphosphate (EC 2.5.1.31), no gene assigned.
- CTP + 2-C-methyl-D-erythritol4-phosphate ⇌ PPi + 4--cytidine5-diphospho-2-C-methyl-D-erythritol in the cytosol. CTP: 2-C-Methyl-D-erythritol 4-phosphate cytidylyltransferase (EC 2.7.7.60), no gene assigned.
- ATP + 4--cytidine5-diphospho-2-C-methyl-D-erythritol ⇌ ADP + 2-phospho-4--cytidine5-diphospho-2-C-methyl-D-erythritol in the cytosol. ATP: 4-(Cytidine 5'-diphospho)-2-C-methyl-D-erythritol (EC 2.7.1.148), no gene assigned.
- CMP + 2-C-methyl-D-erythritol2-4-cyclodiphosphate → 2-phospho-4--cytidine5-diphospho-2-C-methyl-D-erythritol in the cytosol. 2-Phospho-4-(cytidine 5'-diphospho)-2-C-methyl-D-erythritol (EC 4.6.1.12), no gene assigned.
- NADP + 2-C-methyl-D-erythritol4-phosphate ⇌ NADPH + H+ + 1-deoxy-D-xylulose5-phosphate in the cytosol. 1-Deoxy-D-xylulose-5-phosphate isomeroreductase (EC 1.1.1.267), no gene assigned.
- 2-C-methyl-D-erythritol2-4-cyclodiphosphate + 2 Reducedferredoxin ⇌ H2O + 1-Hydroxy-2-methyl-2-butenyl 4-diphosphate + 2 Oxidizedferredoxin in the cytosol. (E)-4-hydroxy-3-methylbut-2-en-1-yl-diphosphate:oxidized ferredoxinoxidoreductase (hydrating) (EC 1.17.7.1), no gene assigned.
- NADPH + H+ + 1-Hydroxy-2-methyl-2-butenyl 4-diphosphate → H2O + NADP + Isopentenyldiphosphate in the cytosol. isopentenyl-diphosphate:NAD(P)+ oxidoreductase (EC 1.17.1.2), no gene assigned.
- NADH + H+ + 1-Hydroxy-2-methyl-2-butenyl 4-diphosphate → H2O + NAD + DMAPP in the cytosol. 1-hydroxy-2-methyl-2-(E)-butenyl 4-diphosphate reductase (dmpp) (EC 1.17.1.2), no gene assigned.